# Metabolic pathways - Oryza sativa japonica (Japanese rice) (RAPDB) (part 1 of 14)
KEGG pathway dosa01100
Organism: Oryza sativa japonica (Japanese rice) (RAPDB) (Eukaryotes > Plants > Monocots > Grass family)
Genes are placed on KEGG's reference pathway by orthology. The organism may not use every step.
Class: Pathway map

Fatty acid biosynthesis, elongation (module M00083, complete in this genome):
(1) Acetyl-[acyl-carrier protein] + Malonyl-[acyl-carrier protein] <=> Acetoacetyl-[acp]. Acetyl-[acyl-carrier protein] + Malonyl-[acyl-carrier protein] <=> Acetoacetyl-[acp] + CO2 + Acyl-carrier protein (R04355, EC 2.3.1.179). Catalysed by 3-oxoacyl-[acyl-carrier-protein] synthase II: (RAP-DB) Os02g0196900 (Os02g0196900), (RAP-DB) Os04g0445700 (Os04g0445700), (RAP-DB) Os06g0196600 (Os06g0196600), (RAP-DB) Os07g0616200 (Os07g0616200).
(2) Acetoacetyl-[acp] <=> (3R)-3-Hydroxybutanoyl-[acyl-carrier protein]. (3R)-3-Hydroxybutanoyl-[acyl-carrier protein] + NADP+ <=> Acetoacetyl-[acp] + NADPH + H+ (R04533, EC 1.1.1.100). Catalysed by 3-oxoacyl-[acyl-carrier protein] reductase: (RAP-DB) Os03g0748100 (Os03g0748100), (RAP-DB) Os04g0376300 (Os04g0376300), (RAP-DB) Os06g0185100 (Os06g0185100), (RAP-DB) Os07g0170000 (Os07g0170000), Os07g0170033, (RAP-DB) Os07g0561500 (Os07g0561500), (RAP-DB) Os10g0456100 (Os10g0456100), (RAP-DB) Os12g0242700 (Os12g0242700).
(3) (3R)-3-Hydroxybutanoyl-[acyl-carrier protein] <=> But-2-enoyl-[acyl-carrier protein]. (3R)-3-Hydroxybutanoyl-[acyl-carrier protein] <=> But-2-enoyl-[acyl-carrier protein] + H2O (R04428, EC 4.2.1.59). Catalysed by 3-hydroxyacyl-[acyl-carrier-protein] dehydratase: (RAP-DB) Os05g0435700 (Os05g0435700), (RAP-DB) Os08g0225000 (Os08g0225000).
(4) But-2-enoyl-[acyl-carrier protein] <=> Butyryl-[acp]. Butyryl-[acp] + NAD+ <=> But-2-enoyl-[acyl-carrier protein] + NADH + H+ (R04429, EC 1.3.1.9). Catalysed by enoyl-[acyl-carrier protein] reductase I: (RAP-DB) Os08g0327400 (Os08g0327400), (RAP-DB) Os09g0277800 (Os09g0277800). Alternatively: Butyryl-[acp] + NADP+ <=> But-2-enoyl-[acyl-carrier protein] + NADPH + H+ (R04430, EC 1.3.1.10, 1.3.1.-). Catalysed by enoyl-[acyl-carrier protein] reductase I: (RAP-DB) Os08g0327400, (RAP-DB) Os09g0277800; mitochondrial enoyl-[acyl-carrier protein] reductase / trans-2-enoyl-CoA reductase: Os11g0102500, Os12g0102100.
(5) Butyryl-[acp] + Malonyl-[acyl-carrier protein] <=> 3-Oxohexanoyl-[acp]. Butyryl-[acp] + Malonyl-[acyl-carrier protein] <=> 3-Oxohexanoyl-[acp] + CO2 + Acyl-carrier protein (R04952, EC 2.3.1.179). Catalysed by 3-oxoacyl-[acyl-carrier-protein] synthase II: (RAP-DB) Os02g0196900, (RAP-DB) Os04g0445700, (RAP-DB) Os06g0196600, (RAP-DB) Os07g0616200.
(6) 3-Oxohexanoyl-[acp] <=> (3R)-3-Hydroxyhexanoyl-[acyl-carrier protein]. (3R)-3-Hydroxyhexanoyl-[acyl-carrier protein] + NADP+ <=> 3-Oxohexanoyl-[acp] + NADPH + H+ (R04953, EC 1.1.1.100). Catalysed by 3-oxoacyl-[acyl-carrier protein] reductase: (RAP-DB) Os03g0748100, (RAP-DB) Os04g0376300, (RAP-DB) Os06g0185100, (RAP-DB) Os07g0170000, Os07g0170033, (RAP-DB) Os07g0561500, (RAP-DB) Os10g0456100, (RAP-DB) Os12g0242700.
(7) (3R)-3-Hydroxyhexanoyl-[acyl-carrier protein] <=> trans-Hex-2-enoyl-[acp]. (3R)-3-Hydroxyhexanoyl-[acyl-carrier protein] <=> trans-Hex-2-enoyl-[acp] + H2O (R04954, EC 4.2.1.59). Catalysed by 3-hydroxyacyl-[acyl-carrier-protein] dehydratase: (RAP-DB) Os05g0435700, (RAP-DB) Os08g0225000.
(8) trans-Hex-2-enoyl-[acp] <=> Hexanoyl-[acp]. Hexanoyl-[acp] + NAD+ <=> trans-Hex-2-enoyl-[acp] + NADH + H+ (R04955, EC 1.3.1.9). Catalysed by enoyl-[acyl-carrier protein] reductase I: (RAP-DB) Os08g0327400, (RAP-DB) Os09g0277800. Alternatively: Hexanoyl-[acp] + NADP+ <=> trans-Hex-2-enoyl-[acp] + NADPH + H+ (R04956, EC 1.3.1.10, 1.3.1.-). Catalysed by enoyl-[acyl-carrier protein] reductase I: (RAP-DB) Os08g0327400, (RAP-DB) Os09g0277800; mitochondrial enoyl-[acyl-carrier protein] reductase / trans-2-enoyl-CoA reductase: Os11g0102500, Os12g0102100.
(9) Hexanoyl-[acp] + Malonyl-[acyl-carrier protein] <=> 3-Oxooctanoyl-[acp]. Hexanoyl-[acp] + Malonyl-[acyl-carrier protein] <=> 3-Oxooctanoyl-[acp] + CO2 + Acyl-carrier protein (R04957, EC 2.3.1.179). Catalysed by 3-oxoacyl-[acyl-carrier-protein] synthase II: (RAP-DB) Os02g0196900, (RAP-DB) Os04g0445700, (RAP-DB) Os06g0196600, (RAP-DB) Os07g0616200.
(10) 3-Oxooctanoyl-[acp] <=> (3R)-3-Hydroxyoctanoyl-[acyl-carrier protein]. (3R)-3-Hydroxyoctanoyl-[acyl-carrier protein] + NADP+ <=> 3-Oxooctanoyl-[acp] + NADPH + H+ (R04536, EC 1.1.1.100). Catalysed by 3-oxoacyl-[acyl-carrier protein] reductase: (RAP-DB) Os03g0748100, (RAP-DB) Os04g0376300, (RAP-DB) Os06g0185100, (RAP-DB) Os07g0170000, Os07g0170033, (RAP-DB) Os07g0561500, (RAP-DB) Os10g0456100, (RAP-DB) Os12g0242700.
(11) (3R)-3-Hydroxyoctanoyl-[acyl-carrier protein] <=> trans-Oct-2-enoyl-[acp]. (3R)-3-Hydroxyoctanoyl-[acyl-carrier protein] <=> trans-Oct-2-enoyl-[acp] + H2O (R04537, EC 4.2.1.59). Catalysed by 3-hydroxyacyl-[acyl-carrier-protein] dehydratase: (RAP-DB) Os05g0435700, (RAP-DB) Os08g0225000.
(12) trans-Oct-2-enoyl-[acp] <=> Octanoyl-[acp]. Octanoyl-[acp] + NAD+ <=> trans-Oct-2-enoyl-[acp] + NADH + H+ (R04958, EC 1.3.1.9). Catalysed by enoyl-[acyl-carrier protein] reductase I: (RAP-DB) Os08g0327400, (RAP-DB) Os09g0277800. Alternatively: Octanoyl-[acp] + NADP+ <=> trans-Oct-2-enoyl-[acp] + NADPH + H+ (R04959, EC 1.3.1.10, 1.3.1.-). Catalysed by enoyl-[acyl-carrier protein] reductase I: (RAP-DB) Os08g0327400, (RAP-DB) Os09g0277800; mitochondrial enoyl-[acyl-carrier protein] reductase / trans-2-enoyl-CoA reductase: Os11g0102500, Os12g0102100.
(13) Octanoyl-[acp] + Malonyl-[acyl-carrier protein] <=> 3-Oxodecanoyl-[acp]. Octanoyl-[acp] + Malonyl-[acyl-carrier protein] <=> 3-Oxodecanoyl-[acp] + CO2 + Acyl-carrier protein (R04960, EC 2.3.1.179). Catalysed by 3-oxoacyl-[acyl-carrier-protein] synthase II: (RAP-DB) Os02g0196900, (RAP-DB) Os04g0445700, (RAP-DB) Os06g0196600, (RAP-DB) Os07g0616200.
(14) 3-Oxodecanoyl-[acp] <=> (3R)-3-Hydroxydecanoyl-[acyl-carrier protein]. (3R)-3-Hydroxydecanoyl-[acyl-carrier protein] + NADP+ <=> 3-Oxodecanoyl-[acp] + NADPH (R04534, EC 1.1.1.100). Catalysed by 3-oxoacyl-[acyl-carrier protein] reductase: (RAP-DB) Os03g0748100, (RAP-DB) Os04g0376300, (RAP-DB) Os06g0185100, (RAP-DB) Os07g0170000, Os07g0170033, (RAP-DB) Os07g0561500, (RAP-DB) Os10g0456100, (RAP-DB) Os12g0242700.
(15) (3R)-3-Hydroxydecanoyl-[acyl-carrier protein] <=> trans-Dec-2-enoyl-[acp]. (3R)-3-Hydroxydecanoyl-[acyl-carrier protein] <=> trans-Dec-2-enoyl-[acp] + H2O (R04535, EC 4.2.1.59). Catalysed by 3-hydroxyacyl-[acyl-carrier-protein] dehydratase: (RAP-DB) Os05g0435700, (RAP-DB) Os08g0225000.
(16) trans-Dec-2-enoyl-[acp] <=> Decanoyl-[acp]. Decanoyl-[acp] + NAD+ <=> trans-Dec-2-enoyl-[acp] + NADH + H+ (R04961, EC 1.3.1.9). Catalysed by enoyl-[acyl-carrier protein] reductase I: (RAP-DB) Os08g0327400, (RAP-DB) Os09g0277800. Alternatively: Decanoyl-[acp] + NADP+ <=> trans-Dec-2-enoyl-[acp] + NADPH + H+ (R04962, EC 1.3.1.10, 1.3.1.-). Catalysed by enoyl-[acyl-carrier protein] reductase I: (RAP-DB) Os08g0327400, (RAP-DB) Os09g0277800; mitochondrial enoyl-[acyl-carrier protein] reductase / trans-2-enoyl-CoA reductase: Os11g0102500, Os12g0102100.
(17) Decanoyl-[acp] + Malonyl-[acyl-carrier protein] <=> 3-Oxododecanoyl-[acp]. Decanoyl-[acp] + Malonyl-[acyl-carrier protein] <=> 3-Oxododecanoyl-[acp] + CO2 + Acyl-carrier protein (R04963, EC 2.3.1.179). Catalysed by 3-oxoacyl-[acyl-carrier-protein] synthase II: (RAP-DB) Os02g0196900, (RAP-DB) Os04g0445700, (RAP-DB) Os06g0196600, (RAP-DB) Os07g0616200.
(18) 3-Oxododecanoyl-[acp] <=> (3R)-3-Hydroxydodecanoyl-[acyl-carrier protein]. (3R)-3-Hydroxydodecanoyl-[acyl-carrier protein] + NADP+ <=> 3-Oxododecanoyl-[acp] + NADPH + H+ (R04964, EC 1.1.1.100). Catalysed by 3-oxoacyl-[acyl-carrier protein] reductase: (RAP-DB) Os03g0748100, (RAP-DB) Os04g0376300, (RAP-DB) Os06g0185100, (RAP-DB) Os07g0170000, Os07g0170033, (RAP-DB) Os07g0561500, (RAP-DB) Os10g0456100, (RAP-DB) Os12g0242700.
(19) (3R)-3-Hydroxydodecanoyl-[acyl-carrier protein] <=> trans-Dodec-2-enoyl-[acp]. (3R)-3-Hydroxydodecanoyl-[acyl-carrier protein] <=> trans-Dodec-2-enoyl-[acp] + H2O (R04965, EC 4.2.1.59). Catalysed by 3-hydroxyacyl-[acyl-carrier-protein] dehydratase: (RAP-DB) Os05g0435700, (RAP-DB) Os08g0225000.
(20) trans-Dodec-2-enoyl-[acp] <=> Dodecanoyl-[acyl-carrier protein]. Dodecanoyl-[acyl-carrier protein] + NAD+ <=> trans-Dodec-2-enoyl-[acp] + NADH + H+ (R04724, EC 1.3.1.9). Catalysed by enoyl-[acyl-carrier protein] reductase I: (RAP-DB) Os08g0327400, (RAP-DB) Os09g0277800. Alternatively: Dodecanoyl-[acyl-carrier protein] + NADP+ <=> trans-Dodec-2-enoyl-[acp] + NADPH + H+ (R04725, EC 1.3.1.10, 1.3.1.-). Catalysed by enoyl-[acyl-carrier protein] reductase I: (RAP-DB) Os08g0327400, (RAP-DB) Os09g0277800; mitochondrial enoyl-[acyl-carrier protein] reductase / trans-2-enoyl-CoA reductase: Os11g0102500, Os12g0102100.
(21) Dodecanoyl-[acyl-carrier protein] + Malonyl-[acyl-carrier protein] <=> 3-Oxotetradecanoyl-[acp]. Dodecanoyl-[acyl-carrier protein] + Malonyl-[acyl-carrier protein] <=> 3-Oxotetradecanoyl-[acp] + CO2 + Acyl-carrier protein (R04726, EC 2.3.1.179). Catalysed by 3-oxoacyl-[acyl-carrier-protein] synthase II: (RAP-DB) Os02g0196900, (RAP-DB) Os04g0445700, (RAP-DB) Os06g0196600, (RAP-DB) Os07g0616200.
(22) 3-Oxotetradecanoyl-[acp] <=> (3R)-3-Hydroxytetradecanoyl-[acyl-carrier protein]. (3R)-3-Hydroxytetradecanoyl-[acyl-carrier protein] + NADP+ <=> 3-Oxotetradecanoyl-[acp] + NADPH + H+ (R04566, EC 1.1.1.100). Catalysed by 3-oxoacyl-[acyl-carrier protein] reductase: (RAP-DB) Os03g0748100, (RAP-DB) Os04g0376300, (RAP-DB) Os06g0185100, (RAP-DB) Os07g0170000, Os07g0170033, (RAP-DB) Os07g0561500, (RAP-DB) Os10g0456100, (RAP-DB) Os12g0242700.
(23) (3R)-3-Hydroxytetradecanoyl-[acyl-carrier protein] <=> trans-Tetradec-2-enoyl-[acp]. (3R)-3-Hydroxytetradecanoyl-[acyl-carrier protein] <=> trans-Tetradec-2-enoyl-[acp] + H2O (R04568, EC 4.2.1.59). Catalysed by 3-hydroxyacyl-[acyl-carrier-protein] dehydratase: (RAP-DB) Os05g0435700, (RAP-DB) Os08g0225000.
(24) trans-Tetradec-2-enoyl-[acp] <=> Tetradecanoyl-[acp]. Tetradecanoyl-[acp] + NAD+ <=> trans-Tetradec-2-enoyl-[acp] + NADH + H+ (R04966, EC 1.3.1.9). Catalysed by enoyl-[acyl-carrier protein] reductase I: (RAP-DB) Os08g0327400, (RAP-DB) Os09g0277800. Alternatively: Tetradecanoyl-[acp] + NADP+ <=> trans-Tetradec-2-enoyl-[acp] + NADPH + H+ (R04967, EC 1.3.1.10, 1.3.1.-). Catalysed by enoyl-[acyl-carrier protein] reductase I: (RAP-DB) Os08g0327400, (RAP-DB) Os09g0277800; mitochondrial enoyl-[acyl-carrier protein] reductase / trans-2-enoyl-CoA reductase: Os11g0102500, Os12g0102100.
(25) Tetradecanoyl-[acp] + Malonyl-[acyl-carrier protein] <=> 3-Oxohexadecanoyl-[acp]. Tetradecanoyl-[acp] + Malonyl-[acyl-carrier protein] <=> 3-Oxohexadecanoyl-[acp] + CO2 + Acyl-carrier protein (R04968, EC 2.3.1.179). Catalysed by 3-oxoacyl-[acyl-carrier-protein] synthase II: (RAP-DB) Os02g0196900, (RAP-DB) Os04g0445700, (RAP-DB) Os06g0196600, (RAP-DB) Os07g0616200.
(26) 3-Oxohexadecanoyl-[acp] <=> (3R)-3-Hydroxypalmitoyl-[acyl-carrier protein]. (3R)-3-Hydroxypalmitoyl-[acyl-carrier protein] + NADP+ <=> 3-Oxohexadecanoyl-[acp] + NADPH + H+ (R04543, EC 1.1.1.100). Catalysed by 3-oxoacyl-[acyl-carrier protein] reductase: (RAP-DB) Os03g0748100, (RAP-DB) Os04g0376300, (RAP-DB) Os06g0185100, (RAP-DB) Os07g0170000, Os07g0170033, (RAP-DB) Os07g0561500, (RAP-DB) Os10g0456100, (RAP-DB) Os12g0242700.
(27) (3R)-3-Hydroxypalmitoyl-[acyl-carrier protein] <=> trans-Hexadec-2-enoyl-[acp]. (3R)-3-Hydroxypalmitoyl-[acyl-carrier protein] <=> trans-Hexadec-2-enoyl-[acp] + H2O (R04544, EC 4.2.1.59). Catalysed by 3-hydroxyacyl-[acyl-carrier-protein] dehydratase: (RAP-DB) Os05g0435700, (RAP-DB) Os08g0225000.
(28) trans-Hexadec-2-enoyl-[acp] <=> Hexadecanoyl-[acp]. Hexadecanoyl-[acp] + NAD+ <=> trans-Hexadec-2-enoyl-[acp] + NADH + H+ (R04969, EC 1.3.1.9). Catalysed by enoyl-[acyl-carrier protein] reductase I: (RAP-DB) Os08g0327400, (RAP-DB) Os09g0277800. Alternatively: Hexadecanoyl-[acp] + NADP+ <=> trans-Hexadec-2-enoyl-[acp] + NADPH + H+ (R04970, EC 1.3.1.10, 1.3.1.-). Catalysed by enoyl-[acyl-carrier protein] reductase I: (RAP-DB) Os08g0327400, (RAP-DB) Os09g0277800; mitochondrial enoyl-[acyl-carrier protein] reductase / trans-2-enoyl-CoA reductase: Os11g0102500, Os12g0102100.

beta-Oxidation (module M00087, complete in this genome):
(1) Palmitoyl-CoA <=> trans-Hexadec-2-enoyl-CoA. Palmitoyl-CoA + FAD <=> trans-Hexadec-2-enoyl-CoA + FADH2 (R01279, EC 1.3.3.6, 1.3.8.7). Catalysed by acyl-CoA oxidase: (RAP-DB) Os01g0159400 (Os01g0159400), (RAP-DB) Os05g0163700 (Os05g0163700), (RAP-DB) Os06g0103500 (Os06g0103500), (RAP-DB) Os06g0346300 (Os06g0346300), (RAP-DB) Os06g0347100 (Os06g0347100), (RAP-DB) Os06g0354500 (Os06g0354500); acyl-CoA dehydrogenase: Os07g0675000.
(2) trans-Hexadec-2-enoyl-CoA <=> (S)-3-Hydroxyhexadecanoyl-CoA. (S)-3-Hydroxyhexadecanoyl-CoA <=> trans-Hexadec-2-enoyl-CoA + H2O (R04738, EC 4.2.1.17). Catalysed by enoyl-CoA hydratase: Os03g0310400; enoyl-CoA hydratase/3-hydroxyacyl-CoA dehydrogenase: Os01g0348600, Os02g0274100, Os05g0155000, Os05g0362100.
(3) (S)-3-Hydroxyhexadecanoyl-CoA <=> 3-Oxopalmitoyl-CoA. (S)-3-Hydroxyhexadecanoyl-CoA + NAD+ <=> 3-Oxopalmitoyl-CoA + NADH + H+ (R04737, EC 1.1.1.211, 1.1.1.35). Catalysed by enoyl-CoA hydratase/3-hydroxyacyl-CoA dehydrogenase: Os01g0348600, Os02g0274100, Os05g0155000, Os05g0362100.
(4) 3-Oxopalmitoyl-CoA <=> Tetradecanoyl-CoA + Acetyl-CoA. Tetradecanoyl-CoA + Acetyl-CoA <=> CoA + 3-Oxopalmitoyl-CoA (R03991, EC 2.3.1.16). Catalysed by acetyl-CoA acyltransferase 1: Os02g0817700, Os10g0457600.
(5) Tetradecanoyl-CoA <=> trans-Tetradec-2-enoyl-CoA. Tetradecanoyl-CoA + FAD <=> trans-Tetradec-2-enoyl-CoA + FADH2 (R03990, EC 1.3.3.6, 1.3.8.7). Catalysed by acyl-CoA oxidase: (RAP-DB) Os01g0159400, (RAP-DB) Os05g0163700, (RAP-DB) Os06g0103500, (RAP-DB) Os06g0346300, (RAP-DB) Os06g0347100, (RAP-DB) Os06g0354500; acyl-CoA dehydrogenase: Os07g0675000.
(6) trans-Tetradec-2-enoyl-CoA <=> (S)-3-Hydroxytetradecanoyl-CoA. (S)-3-Hydroxytetradecanoyl-CoA <=> trans-Tetradec-2-enoyl-CoA + H2O (R04740, EC 4.2.1.17). Catalysed by enoyl-CoA hydratase: Os03g0310400; enoyl-CoA hydratase/3-hydroxyacyl-CoA dehydrogenase: Os01g0348600, Os02g0274100, Os05g0155000, Os05g0362100.
(7) (S)-3-Hydroxytetradecanoyl-CoA <=> 3-Oxotetradecanoyl-CoA. (S)-3-Hydroxytetradecanoyl-CoA + NAD+ <=> 3-Oxotetradecanoyl-CoA + NADH (R04739, EC 1.1.1.211, 1.1.1.35). Catalysed by enoyl-CoA hydratase/3-hydroxyacyl-CoA dehydrogenase: Os01g0348600, Os02g0274100, Os05g0155000, Os05g0362100.
(8) 3-Oxotetradecanoyl-CoA <=> Lauroyl-CoA + Acetyl-CoA. Lauroyl-CoA + Acetyl-CoA <=> CoA + 3-Oxotetradecanoyl-CoA (R03858, EC 2.3.1.16). Catalysed by acetyl-CoA acyltransferase 1: Os02g0817700, Os10g0457600.
(9) Lauroyl-CoA <=> 2-trans-Dodecenoyl-CoA. Lauroyl-CoA + FAD <=> 2-trans-Dodecenoyl-CoA + FADH2 (R03857, EC 1.3.3.6, 1.3.8.7). Catalysed by acyl-CoA oxidase: (RAP-DB) Os01g0159400, (RAP-DB) Os05g0163700, (RAP-DB) Os06g0103500, (RAP-DB) Os06g0346300, (RAP-DB) Os06g0347100, (RAP-DB) Os06g0354500; acyl-CoA dehydrogenase: Os07g0675000.
(10) 2-trans-Dodecenoyl-CoA <=> (S)-3-Hydroxydodecanoyl-CoA. (S)-3-Hydroxydodecanoyl-CoA <=> 2-trans-Dodecenoyl-CoA + H2O (R04170, EC 4.2.1.17). Catalysed by enoyl-CoA hydratase: Os03g0310400; enoyl-CoA hydratase/3-hydroxyacyl-CoA dehydrogenase: Os01g0348600, Os02g0274100, Os05g0155000, Os05g0362100.
(11) (S)-3-Hydroxydodecanoyl-CoA <=> 3-Oxododecanoyl-CoA. (S)-3-Hydroxydodecanoyl-CoA + NAD+ <=> 3-Oxododecanoyl-CoA + NADH + H+ (R04741, EC 1.1.1.211, 1.1.1.35). Catalysed by enoyl-CoA hydratase/3-hydroxyacyl-CoA dehydrogenase: Os01g0348600, Os02g0274100, Os05g0155000, Os05g0362100.
(12) 3-Oxododecanoyl-CoA <=> Decanoyl-CoA + Acetyl-CoA. Decanoyl-CoA + Acetyl-CoA <=> CoA + 3-Oxododecanoyl-CoA (R04742, EC 2.3.1.16). Catalysed by acetyl-CoA acyltransferase 1: Os02g0817700, Os10g0457600.
(13) Decanoyl-CoA <=> trans-Dec-2-enoyl-CoA. Decanoyl-CoA + FAD <=> trans-Dec-2-enoyl-CoA + FADH2 (R04754, EC 1.3.3.6, 1.3.8.7). Catalysed by acyl-CoA oxidase: (RAP-DB) Os01g0159400, (RAP-DB) Os05g0163700, (RAP-DB) Os06g0103500, (RAP-DB) Os06g0346300, (RAP-DB) Os06g0347100, (RAP-DB) Os06g0354500; acyl-CoA dehydrogenase: Os07g0675000.
(14) trans-Dec-2-enoyl-CoA <=> (S)-Hydroxydecanoyl-CoA. (S)-Hydroxydecanoyl-CoA <=> trans-Dec-2-enoyl-CoA + H2O (R04744, EC 4.2.1.17). Catalysed by enoyl-CoA hydratase: Os03g0310400; enoyl-CoA hydratase/3-hydroxyacyl-CoA dehydrogenase: Os01g0348600, Os02g0274100, Os05g0155000, Os05g0362100.
(15) (S)-Hydroxydecanoyl-CoA <=> 3-Oxodecanoyl-CoA. (S)-Hydroxydecanoyl-CoA + NAD+ <=> 3-Oxodecanoyl-CoA + NADH + H+ (R04743, EC 1.1.1.211, 1.1.1.35). Catalysed by enoyl-CoA hydratase/3-hydroxyacyl-CoA dehydrogenase: Os01g0348600, Os02g0274100, Os05g0155000, Os05g0362100.
(16) 3-Oxodecanoyl-CoA <=> Octanoyl-CoA + Acetyl-CoA. Octanoyl-CoA + Acetyl-CoA <=> CoA + 3-Oxodecanoyl-CoA (R03778, EC 2.3.1.16). Catalysed by acetyl-CoA acyltransferase 1: Os02g0817700, Os10g0457600.
(17) Octanoyl-CoA <=> trans-Oct-2-enoyl-CoA. Octanoyl-CoA + FAD <=> trans-Oct-2-enoyl-CoA + FADH2 (R03777, EC 1.3.3.6, 1.3.8.7). Catalysed by acyl-CoA oxidase: (RAP-DB) Os01g0159400, (RAP-DB) Os05g0163700, (RAP-DB) Os06g0103500, (RAP-DB) Os06g0346300, (RAP-DB) Os06g0347100, (RAP-DB) Os06g0354500; acyl-CoA dehydrogenase: Os07g0675000.
(18) trans-Oct-2-enoyl-CoA <=> (S)-3-Hydroxyoctanoyl-CoA. (S)-3-Hydroxyoctanoyl-CoA <=> trans-Oct-2-enoyl-CoA + H2O (R04746, EC 4.2.1.17). Catalysed by enoyl-CoA hydratase: Os03g0310400; enoyl-CoA hydratase/3-hydroxyacyl-CoA dehydrogenase: Os01g0348600, Os02g0274100, Os05g0155000, Os05g0362100.
(19) (S)-3-Hydroxyoctanoyl-CoA <=> 3-Oxooctanoyl-CoA. (S)-3-Hydroxyoctanoyl-CoA + NAD+ <=> 3-Oxooctanoyl-CoA + NADH + H+ (R04745, EC 1.1.1.211, 1.1.1.35). Catalysed by enoyl-CoA hydratase/3-hydroxyacyl-CoA dehydrogenase: Os01g0348600, Os02g0274100, Os05g0155000, Os05g0362100.
(20) 3-Oxooctanoyl-CoA <=> Hexanoyl-CoA + Acetyl-CoA. Hexanoyl-CoA + Acetyl-CoA <=> CoA + 3-Oxooctanoyl-CoA (R04747, EC 2.3.1.16). Catalysed by acetyl-CoA acyltransferase 1: Os02g0817700, Os10g0457600.
(21) Hexanoyl-CoA <=> trans-Hex-2-enoyl-CoA. Hexanoyl-CoA + FAD <=> trans-Hex-2-enoyl-CoA + FADH2 (R04751, EC 1.3.3.6, 1.3.8.7). Catalysed by acyl-CoA oxidase: (RAP-DB) Os01g0159400, (RAP-DB) Os05g0163700, (RAP-DB) Os06g0103500, (RAP-DB) Os06g0346300, (RAP-DB) Os06g0347100, (RAP-DB) Os06g0354500; acyl-CoA dehydrogenase: Os07g0675000.
(22) trans-Hex-2-enoyl-CoA <=> (S)-Hydroxyhexanoyl-CoA. (S)-Hydroxyhexanoyl-CoA <=> trans-Hex-2-enoyl-CoA + H2O (R04749, EC 4.2.1.17). Catalysed by enoyl-CoA hydratase: Os03g0310400; enoyl-CoA hydratase/3-hydroxyacyl-CoA dehydrogenase: Os01g0348600, Os02g0274100, Os05g0155000, Os05g0362100.
(23) (S)-Hydroxyhexanoyl-CoA <=> 3-Oxohexanoyl-CoA. (S)-Hydroxyhexanoyl-CoA + NAD+ <=> 3-Oxohexanoyl-CoA + NADH + H+ (R04748, EC 1.1.1.211, 1.1.1.35). Catalysed by enoyl-CoA hydratase/3-hydroxyacyl-CoA dehydrogenase: Os01g0348600, Os02g0274100, Os05g0155000, Os05g0362100.
(24) 3-Oxohexanoyl-CoA <=> Butanoyl-CoA + Acetyl-CoA. Acetyl-CoA + Butanoyl-CoA <=> CoA + 3-Oxohexanoyl-CoA (R01177, EC 2.3.1.16, 2.3.1.9). Catalysed by acetyl-CoA C-acetyltransferase: Os01g0110400, Os09g0252100; acetyl-CoA acyltransferase 1: Os02g0817700, Os10g0457600.
(25) Butanoyl-CoA <=> Crotonoyl-CoA. Butanoyl-CoA + FAD <=> FADH2 + Crotonoyl-CoA (R01175, EC 1.3.3.6, 1.3.8.7). Catalysed by acyl-CoA oxidase: (RAP-DB) Os01g0159400, (RAP-DB) Os05g0163700, (RAP-DB) Os06g0103500, (RAP-DB) Os06g0346300, (RAP-DB) Os06g0347100, (RAP-DB) Os06g0354500; acyl-CoA dehydrogenase: Os07g0675000.
(26) Crotonoyl-CoA <=> (S)-3-Hydroxybutanoyl-CoA. (S)-3-Hydroxybutanoyl-CoA <=> Crotonoyl-CoA + H2O (R03026, EC 4.2.1.17). Catalysed by enoyl-CoA hydratase: Os03g0310400; enoyl-CoA hydratase/3-hydroxyacyl-CoA dehydrogenase: Os01g0348600, Os02g0274100, Os05g0155000, Os05g0362100.
(27) (S)-3-Hydroxybutanoyl-CoA <=> Acetoacetyl-CoA. (S)-3-Hydroxybutanoyl-CoA + NAD+ <=> Acetoacetyl-CoA + NADH + H+ (R01975, EC 1.1.1.35). Catalysed by enoyl-CoA hydratase/3-hydroxyacyl-CoA dehydrogenase: Os01g0348600, Os02g0274100, Os05g0155000, Os05g0362100.
(28) Acetoacetyl-CoA <=> Acetyl-CoA. 2 Acetyl-CoA <=> CoA + Acetoacetyl-CoA (R00238, EC 2.3.1.16, 2.3.1.9). Catalysed by acetyl-CoA C-acetyltransferase: Os01g0110400, Os09g0252100; acetyl-CoA acyltransferase 1: Os02g0817700, Os10g0457600.

Jasmonic acid biosynthesis (module M00113, complete in this genome):
(1) (9Z,12Z,15Z)-Octadecatrienoic acid <=> 13(S)-HPOT. (9Z,12Z,15Z)-Octadecatrienoic acid + Oxygen <=> 13(S)-HPOT (R07869, EC 1.13.11.12). Catalysed by lipoxygenase: Os02g0194700, Os03g0179900, Os05g0304600, Os08g0508800, Os08g0509100, Os12g0559200, Os12g0560200.
(2) 13(S)-HPOT <=> (9Z,15Z)-(13S)-12,13-Epoxyoctadeca-9,11,15-trienoic acid. 13(S)-HPOT <=> (9Z,15Z)-(13S)-12,13-Epoxyoctadeca-9,11,15-trienoic acid + H2O (R07863, EC 4.2.1.92). Catalysed by hydroperoxide dehydratase: Os02g0218700, Os02g0218800, Os03g0225900, Os03g0767000.
(3) (9Z,15Z)-(13S)-12,13-Epoxyoctadeca-9,11,15-trienoic acid <=> (9S,13S,15Z)-12-Oxophyto-10,15-dienoate (R03402, EC 5.3.99.6). Catalysed by allene oxide cyclase: Os03g0438100.
(4) (9S,13S,15Z)-12-Oxophyto-10,15-dienoate <=> (9S,13S,15Z)-12-Oxo-10,11-dihydrophyto-15-enoate. (9S,13S,15Z)-12-Oxo-10,11-dihydrophyto-15-enoate + NADP+ <=> (9S,13S,15Z)-12-Oxophyto-10,15-dienoate + NADPH + H+ (R03401, EC 1.3.1.42). Catalysed by 12-oxophytodienoic acid reductase: Os01g0369900, Os02g0559400, Os06g0215500, Os06g0215600, Os06g0215900, Os06g0216000, Os06g0216200, Os06g0216300, Os08g0459600.
(5) (9S,13S,15Z)-12-Oxo-10,11-dihydrophyto-15-enoate <=> OPC8-CoA. ATP + (9S,13S,15Z)-12-Oxo-10,11-dihydrophyto-15-enoate + CoA <=> AMP + Diphosphate + OPC8-CoA (R07887, EC 6.2.1.-). Catalysed by OPC-8:0 CoA ligase 1: Os03g0132000.
(6) OPC8-CoA <=> trans-2-Enoyl-OPC8-CoA. OPC8-CoA + FAD <=> trans-2-Enoyl-OPC8-CoA + FADH2 (R07888, EC 1.3.3.6). Catalysed by acyl-CoA oxidase: (RAP-DB) Os01g0159400, (RAP-DB) Os05g0163700, (RAP-DB) Os06g0103500, (RAP-DB) Os06g0346300, (RAP-DB) Os06g0347100, (RAP-DB) Os06g0354500.
(7) trans-2-Enoyl-OPC8-CoA => 3-Oxo-OPC8-CoA. 3-Hydroxy-OPC8-CoA <=> trans-2-Enoyl-OPC8-CoA + H2O (R07889, EC 4.2.1.17). Catalysed by enoyl-CoA hydratase/3-hydroxyacyl-CoA dehydrogenase: Os01g0348600, Os02g0274100, Os05g0155000, Os05g0362100. Alternatively: 3-Hydroxy-OPC8-CoA + NAD+ <=> 3-Oxo-OPC8-CoA + NADH + H+ (R07890, EC 1.1.1.211, 1.1.1.35). Catalysed by enoyl-CoA hydratase/3-hydroxyacyl-CoA dehydrogenase: Os01g0348600, Os02g0274100, Os05g0155000, Os05g0362100.
(8) 3-Oxo-OPC8-CoA <=> OPC6-CoA. OPC6-CoA + Acetyl-CoA <=> CoA + 3-Oxo-OPC8-CoA (R07891, EC 2.3.1.16). Catalysed by acetyl-CoA acyltransferase 1: Os02g0817700, Os10g0457600.
(9) OPC6-CoA <=> trans-2-Enoyl-OPC6-CoA. OPC6-CoA + FAD <=> trans-2-Enoyl-OPC6-CoA + FADH2 (R07892, EC 1.3.3.6). Catalysed by acyl-CoA oxidase: (RAP-DB) Os01g0159400, (RAP-DB) Os05g0163700, (RAP-DB) Os06g0103500, (RAP-DB) Os06g0346300, (RAP-DB) Os06g0347100, (RAP-DB) Os06g0354500.
(10) trans-2-Enoyl-OPC6-CoA => 3-Oxo-OPC6-CoA. 3-Hydroxy-OPC6-CoA <=> trans-2-Enoyl-OPC6-CoA + H2O (R07893, EC 4.2.1.17). Catalysed by enoyl-CoA hydratase/3-hydroxyacyl-CoA dehydrogenase: Os01g0348600, Os02g0274100, Os05g0155000, Os05g0362100. Alternatively: 3-Hydroxy-OPC6-CoA + NAD+ <=> 3-Oxo-OPC6-CoA + NADH + H+ (R07894, EC 1.1.1.211, 1.1.1.35). Catalysed by enoyl-CoA hydratase/3-hydroxyacyl-CoA dehydrogenase: Os01g0348600, Os02g0274100, Os05g0155000, Os05g0362100.
(11) 3-Oxo-OPC6-CoA <=> OPC4-CoA. OPC4-CoA + Acetyl-CoA <=> CoA + 3-Oxo-OPC6-CoA (R07895, EC 2.3.1.16). Catalysed by acetyl-CoA acyltransferase 1: Os02g0817700, Os10g0457600.
(12) OPC4-CoA <=> trans-2-Enoyl-OPC4-CoA. OPC4-CoA + FAD <=> trans-2-Enoyl-OPC4-CoA + FADH2 (R07896, EC 1.3.3.6). Catalysed by acyl-CoA oxidase: (RAP-DB) Os01g0159400, (RAP-DB) Os05g0163700, (RAP-DB) Os06g0103500, (RAP-DB) Os06g0346300, (RAP-DB) Os06g0347100, (RAP-DB) Os06g0354500.
(13) trans-2-Enoyl-OPC4-CoA => 3-Oxo-OPC4-CoA. 3-Hydroxy-OPC4-CoA <=> trans-2-Enoyl-OPC4-CoA + H2O (R07897, EC 4.2.1.17). Catalysed by enoyl-CoA hydratase/3-hydroxyacyl-CoA dehydrogenase: Os01g0348600, Os02g0274100, Os05g0155000, Os05g0362100. Alternatively: 3-Hydroxy-OPC4-CoA + NAD+ <=> 3-Oxo-OPC4-CoA + NADH + H+ (R07898, EC 1.1.1.211, 1.1.1.35). Catalysed by enoyl-CoA hydratase/3-hydroxyacyl-CoA dehydrogenase: Os01g0348600, Os02g0274100, Os05g0155000, Os05g0362100.
(14) 3-Oxo-OPC4-CoA <=> (+)-7-Isojasmonic acid CoA. (+)-7-Isojasmonic acid CoA + Acetyl-CoA <=> CoA + 3-Oxo-OPC4-CoA (R07899, EC 2.3.1.16). Catalysed by acetyl-CoA acyltransferase 1: Os02g0817700, Os10g0457600.
(15) (+)-7-Isojasmonic acid CoA <=> (+)-7-Isojasmonic acid. Reaction R07902. No gene is listed for this step.

Monolignol biosynthesis, phenylalanine/tyrosine => monolignol (module M00039, complete in this genome):
(1) L-Phenylalanine <=> trans-Cinnamate. L-Phenylalanine <=> trans-Cinnamate + Ammonia (R00697, EC 4.3.1.24, 4.3.1.25). Catalysed by phenylalanine ammonia-lyase: Os02g0626400, Os02g0626600, Os02g0627100, Os04g0518400, Os05g0427400, Os11g0708900, Os12g0520200; phenylalanine/tyrosine ammonia-lyase: Os02g0626100.
(2) trans-Cinnamate <=> 4-Coumarate. trans-Cinnamate + [Reduced NADPH---hemoprotein reductase] + Oxygen <=> 4-Coumarate + [Oxidized NADPH---hemoprotein reductase] + H2O (R02253, EC 1.14.14.91). Catalysed by trans-cinnamate 4-monooxygenase: Os01g0820000, Os02g0467000, Os02g0467600, Os05g0320700.
(3) New starting compound: L-Tyrosine <=> 4-Coumarate. L-Tyrosine <=> 4-Coumarate + Ammonia (R00737, EC 4.3.1.25). Catalysed by phenylalanine/tyrosine ammonia-lyase: Os02g0626100.
(4) 4-Coumarate <=> p-Coumaroyl-CoA. ATP + 4-Coumarate + CoA <=> AMP + Diphosphate + p-Coumaroyl-CoA (R01616, EC 6.2.1.12). Catalysed by 4-coumarate--CoA ligase: Os02g0177600, Os02g0697400, Os04g0310700, Os06g0656500, Os07g0280200, Os08g0143300, Os08g0245200, Os08g0448000, Os10g0578950.
(5) p-Coumaroyl-CoA <=> 4-Hydroxycinnamyl aldehyde. 4-Hydroxycinnamyl aldehyde + CoA + NADP+ <=> p-Coumaroyl-CoA + NADPH + H+ (R01615, EC 1.2.1.44). Catalysed by cinnamoyl-CoA reductase: Os01g0283600, Os01g0283700, Os02g0180700, Os02g0808800, Os02g0811400, Os02g0811600, Os02g0811800, Os02g0812000, Os08g0277200, Os08g0441500, Os09g0127300, Os09g0262000, Os09g0419200.
(6) 4-Hydroxycinnamyl aldehyde <=> 4-Coumaryl alcohol. 4-Hydroxycinnamyl aldehyde + NADPH + H+ <=> 4-Coumaryl alcohol + NADP+ (R07437, EC 1.1.1.195). Catalysed by cinnamyl-alcohol dehydrogenase: Os02g0187800, Os03g0223200, Os04g0229100, Os04g0612700, Os08g0270466, Os09g0399800, Os09g0400000, Os09g0400400, Os10g0194200, Os10g0430200, Os11g0622800.
(7) From the product of step 4: p-Coumaroyl-CoA <=> 4-Coumaroylshikimate. p-Coumaroyl-CoA + Shikimate <=> CoA + 4-Coumaroylshikimate (R02416, EC 2.3.1.133). Catalysed by shikimate O-hydroxycinnamoyltransferase: Os06g0184900, Os08g0543400, Os09g0422000.
(8) 4-Coumaroylshikimate <=> 5-O-Caffeoylshikimic acid. 4-Coumaroylshikimate + [Reduced NADPH---hemoprotein reductase] + Oxygen <=> 5-O-Caffeoylshikimic acid + [Oxidized NADPH---hemoprotein reductase] + H2O (R06582, EC 1.14.14.96). Catalysed by 5-O-(4-coumaroyl)-D-quinate 3'-monooxygenase: Os05g0494000, Os10g0196100.
(9) 5-O-Caffeoylshikimic acid <=> Caffeoyl-CoA. 5-O-Caffeoylshikimic acid + CoA <=> Caffeoyl-CoA + Shikimate (R07433, EC 2.3.1.133). Catalysed by shikimate O-hydroxycinnamoyltransferase: Os06g0184900, Os08g0543400, Os09g0422000.
(10) Caffeoyl-CoA <=> Feruloyl-CoA. S-Adenosyl-L-methionine + Caffeoyl-CoA <=> S-Adenosyl-L-homocysteine + Feruloyl-CoA (R01942, EC 2.1.1.104). Catalysed by caffeoyl-CoA O-methyltransferase: Os06g0165800, Os09g0481400.
(11) Feruloyl-CoA <=> Coniferyl aldehyde. Coniferyl aldehyde + CoA + NADP+ <=> Feruloyl-CoA + NADPH + H+ (R02193, EC 1.2.1.44). Catalysed by cinnamoyl-CoA reductase: Os01g0283600, Os01g0283700, Os02g0180700, Os02g0808800, Os02g0811400, Os02g0811600, Os02g0811800, Os02g0812000, Os08g0277200, Os08g0441500, Os09g0127300, Os09g0262000, Os09g0419200.
(12) Coniferyl aldehyde <=> Coniferyl alcohol. Coniferyl alcohol + NADP+ <=> Coniferyl aldehyde + NADPH + H+ (R02593, EC 1.1.1.195). Catalysed by cinnamyl-alcohol dehydrogenase: Os02g0187800, Os03g0223200, Os04g0229100, Os04g0612700, Os08g0270466, Os09g0399800, Os09g0400000, Os09g0400400, Os10g0194200, Os10g0430200, Os11g0622800.
(13) From the product of step 11: Coniferyl aldehyde <=> 5-Hydroxyconiferaldehyde. Coniferyl aldehyde + NADPH + H+ + Oxygen <=> 5-Hydroxyconiferaldehyde + NADP+ + H2O (R06572, EC 1.14.13.-). Catalysed by ferulate-5-hydroxylase: Os03g0112900, Os10g0512400.
